Pathway: Bacterial secretion system - Sphingorhabdus sp. SMR4y
KEGG pathway sfla03070
Organism: Sphingorhabdus sp. SMR4y (Prokaryotes > Bacteria > Alphaproteobacteria > Sphingorhabdus)
Genes are placed on KEGG's reference pathway by orthology. The organism may not use every step.
Class: Environmental Information Processing > Membrane transport

Genes
bepC (SPHFLASMR4Y_03160): outer membrane efflux protein BepC [K12340]
xcpQ (SPHFLASMR4Y_03066): type II secretion system protein D [K02453]
epsC (SPHFLASMR4Y_03065): type II secretion system protein C [K02452]
epsF (SPHFLASMR4Y_03068): type II secretion system protein F [K02455]
xcpT (SPHFLASMR4Y_03069): type II secretion system protein G [K02456]
SPHFLASMR4Y_02669: type II secretion system protein GspH [K02457]
SPHFLASMR4Y_02670: type II secretion system (T2SS), protein I [K02458]
xcpW (SPHFLASMR4Y_01282): type II secretion system protein J [K02459]
gspK (SPHFLASMR4Y_01281): putative type II secretion system protein K [K02460]
SPHFLASMR4Y_03070: general secretion pathway protein GspL [K02461]
SPHFLASMR4Y_03071: type II secretion system (T2SS), protein M [K02462]
epsE (SPHFLASMR4Y_03067): type II secretion system protein E [K02454; EC 7.4.2.8]
epsE (SPHFLASMR4Y_03166): type II secretion system protein E [K02454; EC 7.4.2.8]
SPHFLASMR4Y_01371: preprotein translocase subunit SecD [K03072]
SPHFLASMR4Y_01370: preprotein translocase subunit SecF [K03074]
SPHFLASMR4Y_01996: preprotein translocase subunit SecE [K03073]
SPHFLASMR4Y_01078: preprotein translocase subunit SecG [K03075]
SPHFLASMR4Y_01416: preprotein translocase subunit SecY [K03076]
SPHFLASMR4Y_01372: preprotein translocase subunit YajC [K03210]
yidC (SPHFLASMR4Y_02504): membrane protein insertase YidC [K03217]
SPHFLASMR4Y_01057: preprotein translocase subunit SecA [K03070; EC 7.4.2.8]
ftsY (SPHFLASMR4Y_00868): signal recognition particle receptor FtsY [K03110]
secB (SPHFLASMR4Y_02497): protein-export protein SecB [K03071]
ffh (SPHFLASMR4Y_00864): signal recognition particle protein [K03106; EC 3.6.5.4]
tatA (SPHFLASMR4Y_00068): Sec-independent protein translocase protein TatA [K03116]
tatB (SPHFLASMR4Y_00069): Sec-independent protein translocase protein TatB [K03117]
tatC (SPHFLASMR4Y_00070): Sec-independent protein translocase protein TatC [K03118]
